Model Exported from COBRA Toolbox (hongzhonglu/yeast_GEM_multi_omics_analysis): Transport [vm, gm]
Organism: Saccharomyces cerevisiae S288C
8 reactions.

- 1-phosphatidyl-1D-myo-inositol 3-phosphate (1-16:0, 2-16:1) (s_3392) <-> 1-phosphatidyl-1D-myo-inositol 3-phosphate (1-16:0, 2-16:1) (s_3568) in the cytoplasm. 1-phosphatidyl-1D-myo-inositol 3-phosphate (1-16:0, 2-16:1) transport, vacuolar membrane-Golgi membrane, no gene assigned.
- 1-phosphatidyl-1D-myo-inositol 3-phosphate (1-16:1, 2-16:1) (s_3393) <-> 1-phosphatidyl-1D-myo-inositol 3-phosphate (1-16:1, 2-16:1) (s_3569) in the cytoplasm. 1-phosphatidyl-1D-myo-inositol 3-phosphate (1-16:1, 2-16:1) transport, vacuolar membrane-Golgi membrane, no gene assigned.
- 1-phosphatidyl-1D-myo-inositol 3-phosphate (1-18:0, 2-16:1) (s_3394) <-> 1-phosphatidyl-1D-myo-inositol 3-phosphate (1-18:0, 2-16:1) (s_3570) in the cytoplasm. 1-phosphatidyl-1D-myo-inositol 3-phosphate (1-18:0, 2-16:1) transport, vacuolar membrane-Golgi membrane, no gene assigned.
- 1-phosphatidyl-1D-myo-inositol 3-phosphate (1-18:1, 2-16:1) (s_3395) <-> 1-phosphatidyl-1D-myo-inositol 3-phosphate (1-18:1, 2-16:1) (s_3571) in the cytoplasm. 1-phosphatidyl-1D-myo-inositol 3-phosphate (1-18:1, 2-16:1) transport, vacuolar membrane-Golgi membrane, no gene assigned.
- 1-phosphatidyl-1D-myo-inositol 3-phosphate (1-16:0, 2-18:1) (s_3396) <-> 1-phosphatidyl-1D-myo-inositol 3-phosphate (1-16:0, 2-18:1) (s_3572) in the cytoplasm. 1-phosphatidyl-1D-myo-inositol 3-phosphate (1-16:0, 2-18:1) transport, vacuolar membrane-Golgi membrane, no gene assigned.
- 1-phosphatidyl-1D-myo-inositol 3-phosphate (1-16:1, 2-18:1) (s_3397) <-> 1-phosphatidyl-1D-myo-inositol 3-phosphate (1-16:1, 2-18:1) (s_3573) in the cytoplasm. 1-phosphatidyl-1D-myo-inositol 3-phosphate (1-16:1, 2-18:1) transport, vacuolar membrane-Golgi membrane, no gene assigned.
- 1-phosphatidyl-1D-myo-inositol 3-phosphate (1-18:0, 2-18:1) (s_3398) <-> 1-phosphatidyl-1D-myo-inositol 3-phosphate (1-18:0, 2-18:1) (s_3574) in the cytoplasm. 1-phosphatidyl-1D-myo-inositol 3-phosphate (1-18:0, 2-18:1) transport, vacuolar membrane-Golgi membrane, no gene assigned.
- 1-phosphatidyl-1D-myo-inositol 3-phosphate (1-18:1, 2-18:1) (s_3399) <-> 1-phosphatidyl-1D-myo-inositol 3-phosphate (1-18:1, 2-18:1) (s_3575) in the cytoplasm. 1-phosphatidyl-1D-myo-inositol 3-phosphate (1-18:1, 2-18:1) transport, vacuolar membrane-Golgi membrane, no gene assigned.